butanol and isobutanol biosynthesis (engineered) in Hyphomicrobium nitrativorans
Subsystem of Hyphomicrobium-nitrativorans (paromita98/RECONSTRUCTION-OF-GENOME-SCALE-METABOLIC-MODEL), a genome-scale metabolic model of Hyphomicrobium nitrativorans. It holds 22 reactions and 5 genes.

1. pyruvate:thiamin diphosphate acetaldehydetransferase (decarboxylating) (rxn00011_c0), EC 1.2.4.1
   Pyruvate + H+ + TPP -> CO2 + 2-Hydroxyethyl-ThPP  (cytosol)
   Genes: (NC_022997_1_2274862_2275782 or NC_022997_1_304449_306038) and NC_022997_1_2805689_2803992

2. Ethanol:NAD+ oxidoreductase (rxn00543_c0), EC 1.1.1.1
   NAD + Ethanol <-> H+ + NADH + Acetaldehyde  (cytosol)

3. (2R,3S)-3-methylmalate:NAD+ oxidoreductase (rxn00735_c0), EC 1.1.1.85
   NAD + D-erythro-3-Methylmalate -> CO2 + NADH + 2-Oxobutyrate  (cytosol)
   Genes: NC_022997_1_427373_426267

4. Glycerol:NAD+ oxidoreductase (rxn00763_c0), EC 1.1.1.1
   NAD + Glycerol <-> H+ + NADH + D-Glyceraldehyde  (cytosol)

5. Retinol:NAD+ oxidoreductase (rxn01530_c0), EC 1.1.1.105
   NAD + Retinol <-> H+ + NADH + Retinal  (cytosol)
   Genes: NC_022997_1_3631641_3630841

6. Propane-1,3-diol:NAD+ 1-oxidoreductase (rxn01710_c0), EC 1.1.1.1
   H+ + NADH + Propanal <-> NAD + Optal  (cytosol)

7. Phenylethylalcohol:NAD+ oxidoreductase (rxn01902_c0), EC 1.1.1.1
   NAD + 2-phenylethanol <-> H+ + NADH + alpha-Tolualdehyde  (cytosol)

8. (3S)-3-Methyl-2-oxopentanoate carboxy-lyase (rxn02748_c0), EC 4.1.1.72
   H+ + 3MOP -> CO2 + 2-Methylbutanal  (cytosol)

9. 4-Hydroxyphenylethanol:NAD+ oxidoreductase (rxn02996_c0), EC 1.1.1.1
   NAD + Tyrosol <-> H+ + NADH + 4-Hydroxyphenylacetaldehyde  (cytosol)

10. 3-Isopropylmalate:NAD+ oxidoreductase (rxn03062_c0), EC 1.1.1.85
   NAD + 3-Isopropylmalate <-> H+ + NADH + 2-isopropyl-3-oxosuccinate  (cytosol)
   Genes: NC_022997_1_427373_426267

11. rxn03282 (rxn03282_c0), EC 1.1.1.1
   NAD + 5beta-Cholestane-3alpha,7alpha,26-triol <-> H+ + NADH + 3alpha,7alpha-Dihydroxy-5beta-cholestan-26-al  (cytosol)

12. 3,4-Dihydroxyphenylethyleneglycol:NAD+ oxidoreductase (rxn03333_c0), EC 1.1.1.1
   NAD + 3,4-Dihydroxyphenylethyleneglycol <-> H+ + NADH + 3,4-Dihydroxymandelaldehyde  (cytosol)

13. 3-Methylbutanol:NAD(P) oxidoreductase (rxn03955_c0), EC 1.1.1.1
   NAD + Isoamyl alcohol <-> H+ + NADH + 3-Methylbutanal  (cytosol)

14. 1-hydroxymethylnaphthalene:NAD+ oxidoreductase (rxn04726_c0), EC 1.1.1.1
   NAD + 1-Naphthalenemethanol <-> H+ + NADH + 1-Naphthaldehyde  (cytosol)

15. (2-naphthyl)methanol:NAD+ oxidoreductase (rxn04736_c0), EC 1.1.1.1
   NAD + (2-Naphthyl)methanol <-> H+ + NADH + 2-Naphthaldehyde  (cytosol)

16. Trichloroethanol:NAD+ oxidoreductase (rxn04908_c0), EC 1.1.1.1
   H+ + NADH + Chloral hydrate -> H2O + NAD + Trichloroethanol  (cytosol)

17. 3-isopropylmalate dehydrogenase (rxn11245_c0), EC 1.1.1.85
   NAD + 3-Isopropylmalate -> CO2 + NADH + 4MOP  (cytosol)
   Genes: NC_022997_1_427373_426267

18. alcophosphamide:NAD+ oxidoreductase (rxn11809_c0), EC 1.1.1.1
   H+ + NADH + Aldophosphamide <-> NAD + Alcophosphamide  (cytosol)

19. 2-phenyl-1,3-propanediol monocarbamate:NAD+ oxidoreductase (rxn11834_c0), EC 1.1.1.1
   NAD + 2-Phenyl-1,3-propanediol monocarbamate <-> H+ + NADH + 3-Carbamoyl-2-phenylpropionaldehyde  (cytosol)

20. 4-hydroxy-5-phenyltetrahydro-1,3-oxazin-2-one:NAD+ oxidoreductase (rxn11838_c0), EC 1.1.1.1
   NAD + 4-Hydroxy-5-phenyltetrahydro-1,3-oxazin-2-one <-> H+ + NADH + 5-Phenyl-1,3-oxazinane-2,4-dione  (cytosol)

21. trans-3-Chloro-2-propene-1-ol:NAD+ oxidoreductase (rxn14054_c0), EC 1.1.1.1
   NAD + trans-3-Chloro-2-propene-1-ol <-> H+ + NADH + 3-Chloroallyl aldehyde  (cytosol)

22. cis-3-Chloro-2-propene-1-ol:NAD+ oxidoreductase (rxn14089_c0), EC 1.1.1.1
   NAD + cis-3-Chloro-2-propene-1-ol <-> H+ + NADH + cis-3-Chloroallyl aldehyde  (cytosol)